KBase model GCF_000013745.1: Reactions with no subsystem (part 1 of 2)
Organism: Rhodopseudomonas palustris BisB18
219 reactions and 220 genes.

reaction | equation | compartment | EC | gene rule | PMID
rxn05250_c0: FACOAL160(ISO) | ATP + CoA + fa6 -> PPi + AMP + fa6coa | cytosol | 6.2.1.3 | RPC_RS06790 and RPC_RS09320 and RPC_RS10955 and RPC_RS20365 and RPC_RS05285 and RPC_RS16885 and RPC_RS16060 and RPC_RS04280 and RPC_RS23070 and RPC_RS20865 and RPC_RS25035 and RPC_RS08395 and RPC_RS14870 and RPC_RS01240 and RPC_RS11125 and RPC_RS04330 | -
rxn10219_c0: isohexadecanoyl-1-acylglycerol-3-phosphate O-acyltransferase | fa6coa + 1-isohexadecanoyl-sn-glycerol 3-phosphate -> CoA + H+ + 1,2-diisohexadecanoyl-sn-glycerol 3-phosphate | cytosol | 2.3.1.51 | RPC_RS24400 and RPC_RS20615 | -
rxn10225_c0: isohexadecanoyl-phosphatidate cytidylyltransferase | CTP + 1,2-diisohexadecanoyl-sn-glycerol 3-phosphate <-> PPi + H+ + CDP-1,2-diisohexadecanoylglycerol | cytosol | 2.7.7.41 | RPC_RS12210 | -
rxn10231_c0: isohexadecanoyl-CDPdiacylglycerol-serine O-phosphatidyltransferase | L-Serine + CDP-1,2-diisohexadecanoylglycerol -> CMP + 2 H+ + Diisohexadecanoylphosphatidylserine | cytosol | 2.7.8.8 | RPC_RS10480 | -
rxn10237_c0: isohexadecanoyl-phosphatidylserine decarboxylase | 2 H+ + Diisohexadecanoylphosphatidylserine <-> CO2 + Diisohexadecanoylphosphatidylethanolamine | cytosol | 4.1.1.65 | RPC_RS10475 | -
rxn10264_c0: isohexadecanoyl-CDPdiacylglycerol:sn-glycerol-3-phosphate 3-phosphatidyltransferase | Glycerol-3-phosphate + CDP-1,2-diisohexadecanoylglycerol <-> CMP + Diisohexadecanoylphosphatidylglycerophosphate | cytosol | 2.7.8.5 | RPC_RS04540 and RPC_RS11620 | -
rxn10270_c0: isohexadecanoyl-Phosphatidylglycerophosphate phosphohydrolase | H2O + Diisohexadecanoylphosphatidylglycerophosphate -> Phosphate + H+ + Diisohexadecanoylphosphatidylglycerol | cytosol | 3.1.3.27 | RPC_RS12730 | -
rxn10258_c0: isohexadecanoyl-Diacylglycerol kinase | ATP + 1,2-Diisohexadecanoyl-sn-glycerol <-> ADP + 1,2-diisohexadecanoyl-sn-glycerol 3-phosphate | cytosol | 2.7.1.107 | RPC_RS10410 | -
rxn10210_c0: isohexadecanoyl-glycerol-3-phosphate O-acyltransferase | Glycerol-3-phosphate + fa6coa -> CoA + 1-isohexadecanoyl-sn-glycerol 3-phosphate | cytosol | 2.3.1.15 | RPC_RS11210 and RPC_RS13390 | -
rxn05456_c0: 14-methyl-pentadecanoyl-ACP:[acyl-carrier-protein] transferase | CoA + 2 H+ + 14-methyl-pentadecanoyl-ACP <-> fa6coa + ACP | cytosol | 2.3.1.0 | RPC_RS22995 and RPC_RS11470 | -
rxn05457_c0: [Acyl-carrier-protein] acetyltransferase | CoA + Myristoyl-ACP <-> Myristoyl-CoA + ACP | cytosol | - | RPC_RS22995 and RPC_RS11470 | -
rxn10203_c0: myristoyl-glycerol-3-phosphate O-acyltransferase | Glycerol-3-phosphate + Myristoyl-CoA -> CoA + 1-tetradecanoyl-sn-glycerol 3-phosphate | cytosol | 2.3.1.15 | RPC_RS11210 and RPC_RS13390 | -
rxn10212_c0: myristoyl-1-acylglycerol-3-phosphate O-acyltransferase | H+ + Myristoyl-CoA + 1-tetradecanoyl-sn-glycerol 3-phosphate -> CoA + 1,2-ditetradecanoyl-sn-glycerol 3-phosphate | cytosol | 2.3.1.51 | RPC_RS24400 and RPC_RS20615 | -
rxn05459_c0: stearyl-ACP:[acyl-carrier-protein] transferase | CoA + H+ + Octodecanoyl-ACP <-> strcoa + ACP | cytosol | 2.3.1.3 | RPC_RS22995 and RPC_RS11470 | -
rxn10213_c0: stearoyl-1-acylglycerol-3-phosphate O-acyltransferase | H+ + strcoa + 1-octadecanoyl-sn-glycerol 3-phosphate -> CoA + 1,2-dioctadecanoyl-sn-glycerol 3-phosphate | cytosol | 2.3.1.51 | RPC_RS24400 and RPC_RS20615 | -
rxn05453_c0: 13-methyl-tetra-decanoyl-ACP:[acyl-carrier-protein] transferase | CoA + 2 H+ + 13-methyl-tetra-decanoyl-ACP <-> fa3coa + ACP | cytosol | 2.3.1.0 | RPC_RS22995 and RPC_RS11470 | -
rxn10208_c0: isopentadecanoyl-glycerol-3-phosphate O-acyltransferase | Glycerol-3-phosphate + fa3coa -> CoA + 1-isopentadecanoyl-sn-glycerol 3-phosphate | cytosol | 2.3.1.15 | RPC_RS11210 and RPC_RS13390 | -
rxn10217_c0: isopentadecanoyl-1-acylglycerol-3-phosphate O-acyltransferase | fa3coa + 1-isopentadecanoyl-sn-glycerol 3-phosphate -> CoA + H+ + 1,2-diisopentadecanoyl-sn-glycerol 3-phosphate | cytosol | 2.3.1.51 | RPC_RS24400 and RPC_RS20615 | -
rxn10256_c0: isopentadecanoyl-Diacylglycerol kinase | ATP + 1,2-Diisopentadecanoyl-sn-glycerol <-> ADP + 1,2-diisopentadecanoyl-sn-glycerol 3-phosphate | cytosol | 2.7.1.107 | RPC_RS10410 | -
rxn10223_c0: isopentadecanoyl-phosphatidate cytidylyltransferase | CTP + 1,2-diisopentadecanoyl-sn-glycerol 3-phosphate <-> PPi + H+ + CDP-1,2-diisopentadecanoylglycerol | cytosol | 2.7.7.41 | RPC_RS12210 | -
rxn10262_c0: isopentadecanoyl-CDPdiacylglycerol:sn-glycerol-3-phosphate 3-phosphatidyltransferase | Glycerol-3-phosphate + CDP-1,2-diisopentadecanoylglycerol <-> CMP + Diisopentadecanoylphosphatidylglycerophosphate | cytosol | 2.7.8.5 | RPC_RS04540 and RPC_RS11620 | -
rxn10268_c0: isopentadecanoyl-Phosphatidylglycerophosphate phosphohydrolase | H2O + Diisopentadecanoylphosphatidylglycerophosphate -> Phosphate + H+ + Diisopentadecanoylphosphatidylglycerol | cytosol | 3.1.3.27 | RPC_RS12730 | -
rxn10229_c0: isopentadecanoyl-CDPdiacylglycerol-serine O-phosphatidyltransferase | L-Serine + CDP-1,2-diisopentadecanoylglycerol -> CMP + 2 H+ + Diisopentadecanoylphosphatidylserine | cytosol | 2.7.8.8 | RPC_RS10480 | -
rxn10235_c0: isopentadecanoyl-phosphatidylserine decarboxylase | 2 H+ + Diisopentadecanoylphosphatidylserine <-> CO2 + Diisopentadecanoylphosphatidylethanolamine | cytosol | 4.1.1.65 | RPC_RS10475 | -
rxn05358_c0: 2-methylbutanoyl-CoA:[acyl-carrier-protein] transferase | 2-Methylbutyryl-CoA + ACP <-> CoA + H+ + 2-methylbutyryl-ACP | cytosol | 2.3.1.0 | RPC_RS22995 and RPC_RS11470 | -
rxn05359_c0: 4-methyl-3-oxo-hexanoyl-ACP:malonyl-[acyl-carrier-protein] C-acyltransferase (decarboxylating) | Malonyl-acyl-carrierprotein- + 2-methylbutyryl-ACP -> CO2 + ACP + 4-methyl-3-oxo-hexanoyl-ACP | cytosol | 2.3.1.0 | RPC_RS10540 and RPC_RS11490 and RPC_RS13395 and RPC_RS14035 | -
rxn05408_c0: 2-methylpropionyl-CoA:[acyl-carrier-protein] transferase | Isobutyryl-CoA + ACP <-> CoA + H+ + isobutyryl-ACP | cytosol | 2.3.1.0 | RPC_RS22995 and RPC_RS11470 | -
rxn05409_c0: 2-methylpropionyl-ACP:malonyl-[acyl-carrier-protein] C-acyltransferase (decarboxylating) | Malonyl-acyl-carrierprotein- + isobutyryl-ACP -> CO2 + ACP + 4-methyl-3-oxo-pentanoyl-ACP | cytosol | 2.3.1.0 | RPC_RS14035 and RPC_RS11490 and RPC_RS10540 and RPC_RS13395 | -
rxn05452_c0: 14-methyl-hexa-decanoyl-ACP:[acyl-carrier-protein] transferase | CoA + 2 H+ + 14-methyl-hexa-decanoyl-ACP <-> fa12coa + ACP | cytosol | 2.3.1.0 | RPC_RS22995 and RPC_RS11470 | -
rxn10215_c0: anteisoheptadecanoyl-1-acylglycerol-3-phosphate O-acyltransferase | fa12coa + 1-anteisoheptadecanoyl-sn-glycerol 3-phosphate -> CoA + H+ + 1,2-dianteisoheptadecanoyl-sn-glycerol 3-phosphate | cytosol | 2.3.1.51 | RPC_RS24400 and RPC_RS20615 | -
rxn10254_c0: anteisoheptadecanoyl-Diacylglycerol kinase | ATP + 1,2-Dianteisoheptadecanoyl-sn-glycerol <-> ADP + 1,2-dianteisoheptadecanoyl-sn-glycerol 3-phosphate | cytosol | 2.7.1.107 | RPC_RS10410 | -
rxn10221_c0: anteisoheptadecanoyl-phosphatidate cytidylyltransferase | CTP + 1,2-dianteisoheptadecanoyl-sn-glycerol 3-phosphate <-> PPi + H+ + CDP-1,2-dianteisoheptadecanoylglycerol | cytosol | 2.7.7.41 | RPC_RS12210 | -
rxn10227_c0: anteisoheptadecanoyl-CDPdiacylglycerol-serine O-phosphatidyltransferase | L-Serine + CDP-1,2-dianteisoheptadecanoylglycerol -> CMP + 2 H+ + Dianteisoheptadecanoylphosphatidylserine | cytosol | 2.7.8.8 | RPC_RS10480 | -
rxn10233_c0: anteisoheptadecanoyl-phosphatidylserine decarboxylase | 2 H+ + Dianteisoheptadecanoylphosphatidylserine <-> CO2 + Dianteisoheptadecanoylphosphatidylethanolamine | cytosol | 4.1.1.65 | RPC_RS10475 | -
bio1_biomass: GramNegativeBiomass auto biomass | 35.5403 H2O + 40.1102 ATP + 0.00309647 NAD + 0.00309647 NADP + 0.00309647 CoA + 0.00309647 FAD + 0.00309647 Pyridoxal phosphate + 0.00309647 S-Adenosyl-L-methionine + 0.219088 L-Glutamate + 0.00309647 Heme + 0.00309647 Mn2+ + 0.50987 Glycine + 0.00309647 Zn2+ + 0.427934 L-Alanine + 0.135407 GTP + 0.285438 L-Lysine + 0.200831 L-Aspartate + 0.00309647 GSH + 0.00309647 Sulfate + 0.246697 L-Arginine + 0.0841036 CTP + 0.219088 L-Glutamine + 0.179456 L-Serine + 0.00309647 TPP + 0.00309647 Cu2+ + 0.127801 L-Methionine + 0.0908319 UTP + 0.00309647 Ca2+ + 0.0472019 L-Tryptophan + 0.154519 L-Phenylalanine + 0.120677 L-Tyrosine + 0.0761465 L-Cysteine + 0.00309647 Tetrahydrofolate + 0.00309647 Cl- + 0.375389 L-Leucine + 0.0112127 dATP + 0.00309647 Putrescine + 0.0792636 L-Histidine + 0.184355 L-Proline + 0.200831 L-Asparagine + 0.00309647 Co2+ + 0.352233 L-Valine + 0.211073 L-Threonine + 0.00309647 Calomide + 0.00309647 10-Formyltetrahydrofolate + 0.00309647 K+ + 0.00309647 Riboflavin + 0.0208236 dGTP + 0.00309647 Mg + 0.00309647 Spermidine + 0.241799 L-Isoleucine + 0.00309647 5-Methyltetrahydrofolate + 0.0208236 dCTP + 0.0112127 TTP + 0.00309647 Siroheme + 0.0250106 Bactoprenyl diphosphate + 0.00309647 Fe2+ + 0.00309647 fe3 + 0.00309647 ACP + 0.00309647 2-Demethylmenaquinone 8 + 0.0250106 core oligosaccharide lipid A + 0.00309647 Menaquinone 8 + 0.010648 phosphatidylethanolamine dioctadecanoyl + 0.010648 Phosphatidylglycerol dioctadecanoyl + 0.00309647 Ubiquinone-8 + 0.0250106 Peptidoglycan polymer (n subunits) + 0.010648 Diisoheptadecanoylphosphatidylethanolamine + 0.010648 Dianteisoheptadecanoylphosphatidylethanolamine + 0.010648 Diisoheptadecanoylphosphatidylglycerol + 0.010648 Dianteisoheptadecanoylphosphatidylglycerol + 0.010648 Stearoylcardiolipin (B. subtilis) + 0.010648 Isoheptadecanoylcardiolipin (B. subtilis) + 0.010648 Anteisoheptadecanoylcardiolipin (B. subtilis) + Protein biosynthesis + DNA replication + RNA transcription -> 40 ADP + 39.9969 Phosphate + 0.484591 PPi + 40 H+ + 0.00309647 Dimethylbenzimidazole + 0.00309647 Cobinamide + Biomass + 0.00309647 apo-ACP + 0.0250106 Peptidoglycan polymer (n-1 subunits) | cytosol | - | - | -
rxn10199_c0: Peptidoglycan subunit synthesis | Undecaprenyl-diphospho-N-acetylmuramoyl--N-acetylglucosamine-L-ala-D-glu-meso-2-6-diaminopimeloyl-D-ala-D-ala + Peptidoglycan polymer (n-1 subunits) <-> Bactoprenyl diphosphate + Peptidoglycan polymer (n subunits) | cytosol | - | RPC_RS02290 and RPC_RS12720 and RPC_RS14300 and RPC_RS08945 | -
rxn10260_c0: anteisoheptadecanoyl-CDPdiacylglycerol:sn-glycerol-3-phosphate 3-phosphatidyltransferase | Glycerol-3-phosphate + CDP-1,2-dianteisoheptadecanoylglycerol <-> CMP + Dianteisoheptadecanoylphosphatidylglycerophosphate | cytosol | 2.7.8.5 | RPC_RS04540 and RPC_RS11620 | -
rxn10266_c0: anteisoheptadecanoyl-Phosphatidylglycerophosphate phosphohydrolase | H2O + Dianteisoheptadecanoylphosphatidylglycerophosphate -> Phosphate + H+ + Dianteisoheptadecanoylphosphatidylglycerol | cytosol | 3.1.3.27 | RPC_RS12730 | -
rxn10338_c0: anteisoheptadecanoyl-cardiolipin synthase | 2 Dianteisoheptadecanoylphosphatidylglycerol -> Glycerol + Anteisoheptadecanoylcardiolipin (B. subtilis) | cytosol | - | - | -
rxn10206_c0: anteisoheptadecanoyl-glycerol-3-phosphate O-acyltransferase | Glycerol-3-phosphate + fa12coa -> CoA + 1-anteisoheptadecanoyl-sn-glycerol 3-phosphate | cytosol | 2.3.1.15 | RPC_RS11210 and RPC_RS13390 | -
rxn05451_c0: 12-methyl-tetra-decanoyl-ACP:[acyl-carrier-protein] transferase | CoA + 2 H+ + 12-methyl-tetra-decanoyl-ACP <-> fa4coa + ACP | cytosol | 2.3.1.0 | RPC_RS22995 and RPC_RS11470 | -
rxn10209_c0: anteisopentadecanoyl-glycerol-3-phosphate O-acyltransferase | Glycerol-3-phosphate + fa4coa -> CoA + 1-anteisopentadecanoyl-sn-glycerol 3-phosphate | cytosol | 2.3.1.15 | RPC_RS11210 and RPC_RS13390 | -
rxn10218_c0: anteisopentadecanoyl-1-acylglycerol-3-phosphate O-acyltransferase | fa4coa + 1-anteisopentadecanoyl-sn-glycerol 3-phosphate -> CoA + H+ + 1,2-dianteisopentadecanoyl-sn-glycerol 3-phosphate | cytosol | 2.3.1.51 | RPC_RS24400 and RPC_RS20615 | -
rxn10224_c0: anteisopentadecanoyl-phosphatidate cytidylyltransferase | CTP + 1,2-dianteisopentadecanoyl-sn-glycerol 3-phosphate <-> PPi + H+ + CDP-1,2-dianteisopentadecanoylglycerol | cytosol | 2.7.7.41 | RPC_RS12210 | -
rxn10230_c0: anteisopentadecanoyl-CDPdiacylglycerol-serine O-phosphatidyltransferase | L-Serine + CDP-1,2-dianteisopentadecanoylglycerol -> CMP + 2 H+ + Dianteisopentadecanoylphosphatidylserine | cytosol | 2.7.8.8 | RPC_RS10480 | -
rxn10236_c0: anteisopentadecanoyl-phosphatidylserine decarboxylase | 2 H+ + Dianteisopentadecanoylphosphatidylserine <-> CO2 + Dianteisopentadecanoylphosphatidylethanolamine | cytosol | 4.1.1.65 | RPC_RS10475 | -
rxn10263_c0: anteisopentadecanoyl-CDPdiacylglycerol:sn-glycerol-3-phosphate 3-phosphatidyltransferase | Glycerol-3-phosphate + CDP-1,2-dianteisopentadecanoylglycerol <-> CMP + Dianteisopentadecanoylphosphatidylglycerophosphate | cytosol | 2.7.8.5 | RPC_RS04540 and RPC_RS11620 | -
rxn10269_c0: anteisopentadecanoyl-Phosphatidylglycerophosphate phosphohydrolase | H2O + Dianteisopentadecanoylphosphatidylglycerophosphate -> Phosphate + H+ + Dianteisopentadecanoylphosphatidylglycerol | cytosol | 3.1.3.27 | RPC_RS12730 | -
rxn10257_c0: anteisopentadecanoyl-Diacylglycerol kinase | ATP + 1,2-Dianteisopentadecanoyl-sn-glycerol <-> ADP + 1,2-dianteisopentadecanoyl-sn-glycerol 3-phosphate | cytosol | 2.7.1.107 | RPC_RS10410 | -
rxn05455_c0: 12-methyl-tridecanoyl-ACP:[acyl-carrier-protein] transferase | CoA + 2 H+ + 12-methyl-tridecanoyl-ACP <-> fa1coa + ACP | cytosol | 2.3.1.0 | RPC_RS22995 and RPC_RS11470 | -
rxn10216_c0: isotetradecanoyl-1-acylglycerol-3-phosphate O-acyltransferase | fa1coa + 1-isotetradecanoyl-sn-glycerol 3-phosphate -> CoA + H+ + 1,2-diisotetradecanoyl-sn-glycerol 3-phosphate | cytosol | 2.3.1.51 | RPC_RS24400 and RPC_RS20615 | -
rxn10222_c0: isotetradecanoyl-phosphatidate cytidylyltransferase | CTP + 1,2-diisotetradecanoyl-sn-glycerol 3-phosphate <-> PPi + H+ + CDP-1,2-diisotetradecanoylglycerol | cytosol | 2.7.7.41 | RPC_RS12210 | -
rxn10228_c0: isotetradecanoyl-CDPdiacylglycerol-serine O-phosphatidyltransferase | L-Serine + CDP-1,2-diisotetradecanoylglycerol -> CMP + 2 H+ + Diisotetradecanoylphosphatidylserine | cytosol | 2.7.8.8 | RPC_RS10480 | -
rxn10234_c0: isotetradecanoyl-phosphatidylserine decarboxylase | 2 H+ + Diisotetradecanoylphosphatidylserine <-> CO2 + Diisotetradecanoylphosphatidylethanolamine | cytosol | 4.1.1.65 | RPC_RS10475 | -
rxn10261_c0: isotetradecanoyl-CDPdiacylglycerol:sn-glycerol-3-phosphate 3-phosphatidyltransferase | Glycerol-3-phosphate + CDP-1,2-diisotetradecanoylglycerol <-> CMP + Diisotetradecanoylphosphatidylglycerophosphate | cytosol | 2.7.8.5 | RPC_RS04540 and RPC_RS11620 | -
rxn10267_c0: isotetradecanoyl-Phosphatidylglycerophosphate phosphohydrolase | H2O + Diisotetradecanoylphosphatidylglycerophosphate -> Phosphate + H+ + Diisotetradecanoylphosphatidylglycerol | cytosol | 3.1.3.27 | RPC_RS12730 | -
rxn10255_c0: isotetradecanoyl-Diacylglycerol kinase | ATP + 1,2-Diisotetradecanoyl-sn-glycerol <-> ADP + 1,2-diisotetradecanoyl-sn-glycerol 3-phosphate | cytosol | 2.7.1.107 | RPC_RS10410 | -
rxn10207_c0: isotetradecanoyl-glycerol-3-phosphate O-acyltransferase | Glycerol-3-phosphate + fa1coa -> CoA + 1-isotetradecanoyl-sn-glycerol 3-phosphate | cytosol | 2.3.1.15 | RPC_RS11210 and RPC_RS13390 | -
rxn05454_c0: 15-methyl-hexa-decanoyl-ACP:[acyl-carrier-protein] transferase | CoA + 2 H+ + 15-methyl-hexa-decanoyl-ACP <-> fa11coa + ACP | cytosol | 2.3.1.0 | RPC_RS22995 and RPC_RS11470 | -
rxn10205_c0: isoheptadecanoyl-glycerol-3-phosphate O-acyltransferase | Glycerol-3-phosphate + fa11coa -> CoA + 1-isoheptadecanoyl-sn-glycerol 3-phosphate | cytosol | 2.3.1.15 | RPC_RS11210 and RPC_RS13390 | -
rxn10214_c0: isoheptadecanoyl-1-acylglycerol-3-phosphate O-acyltransferase | fa11coa + 1-isoheptadecanoyl-sn-glycerol 3-phosphate -> CoA + H+ + 1,2-diisoheptadecanoyl-sn-glycerol 3-phosphate | cytosol | 2.3.1.51 | RPC_RS24400 and RPC_RS20615 | -
rxn10253_c0: isoheptadecanoyl-Diacylglycerol kinase | ATP + 1,2-Diisoheptadecanoyl-sn-glycerol <-> ADP + 1,2-diisoheptadecanoyl-sn-glycerol 3-phosphate | cytosol | 2.7.1.107 | RPC_RS10410 | -
rxn10220_c0: isoheptadecanoyl-phosphatidate cytidylyltransferase | CTP + 1,2-diisoheptadecanoyl-sn-glycerol 3-phosphate <-> PPi + H+ + CDP-1,2-diisoheptadecanoylglycerol | cytosol | 2.7.7.41 | RPC_RS12210 | -
rxn10226_c0: isoheptadecanoyl-CDPdiacylglycerol-serine O-phosphatidyltransferase | L-Serine + CDP-1,2-diisoheptadecanoylglycerol -> CMP + 2 H+ + Diisoheptadecanoylphosphatidylserine | cytosol | 2.7.8.8 | RPC_RS10480 | -
rxn10232_c0: isoheptadecanoyl-phosphatidylserine decarboxylase | 2 H+ + Diisoheptadecanoylphosphatidylserine <-> CO2 + Diisoheptadecanoylphosphatidylethanolamine | cytosol | 4.1.1.65 | RPC_RS10475 | -
rxn10259_c0: isoheptadecanoyl-CDPdiacylglycerol:sn-glycerol-3-phosphate 3-phosphatidyltransferase | Glycerol-3-phosphate + CDP-1,2-diisoheptadecanoylglycerol <-> CMP + Diisoheptadecanoylphosphatidylglycerophosphate | cytosol | 2.7.8.5 | RPC_RS04540 and RPC_RS11620 | -
rxn10265_c0: isoheptadecanoyl-Phosphatidylglycerophosphate phosphohydrolase | H2O + Diisoheptadecanoylphosphatidylglycerophosphate -> Phosphate + H+ + Diisoheptadecanoylphosphatidylglycerol | cytosol | 3.1.3.27 | RPC_RS12730 | -
rxn10337_c0: isoheptadecanoyl-cardiolipin synthase | 2 Diisoheptadecanoylphosphatidylglycerol -> Glycerol + Isoheptadecanoylcardiolipin (B. subtilis) | cytosol | - | - | -
rxn05383_c0: 3-methylbutanoyl-CoA:[acyl-carrier-protein] transferase | Isovaleryl-CoA + ACP <-> CoA + H+ + isovaleryl-ACP | cytosol | 2.3.1.0 | RPC_RS22995 and RPC_RS11470 | -
rxn05384_c0: 3-methylbutanoyl-ACP:malonyl-[acyl-carrier-protein] C-acyltransferase (decarboxylating) | Malonyl-acyl-carrierprotein- + isovaleryl-ACP -> CO2 + ACP + 5-methyl-3-oxo-hexanoyl-ACP | cytosol | 2.3.1.0 | RPC_RS10540 and RPC_RS11490 and RPC_RS14035 and RPC_RS13395 | -
rxn05385_c0: 5-methyl-3-oxo-hexanoyl-ACP:NADP+ oxidoreductase | NADPH + H+ + 5-methyl-3-oxo-hexanoyl-ACP <-> NADP + 5-methyl-3-hydroxy-hexanoyl-ACP | cytosol | 1.1.1.0 | RPC_RS11480 | -
rxn05386_c0: 5-methyl-3-hydroxy-hexanoyl-ACP hydro-lyase | 5-methyl-3-hydroxy-hexanoyl-ACP -> H2O + 5-methyl-trans-hex-2-enoyl-ACP | cytosol | 4.2.1.0 | - | -
rxn05439_c0: 5-methyl-trans-hex-2-enoyl-ACP:NAD+ oxidoreductase (A-specific) | NADH + H+ + 5-methyl-trans-hex-2-enoyl-ACP -> NAD + 5-methyl-hexanoyl-ACP | cytosol | 1.3.1.0 | RPC_RS15975 and RPC_RS01750 and RPC_RS05730 and RPC_RS10015 | -
rxn05388_c0: 5-methyl-hexanoyl-ACP:malonyl-[acyl-carrier-protein] C-acyltransferase (decarboxylating) | Malonyl-acyl-carrierprotein- + 5-methyl-hexanoyl-ACP -> CO2 + ACP + 7-methyl-3-oxo-octanoyl-ACP | cytosol | 2.3.1.0 | RPC_RS14035 and RPC_RS11490 and RPC_RS10540 and RPC_RS13395 | -
rxn05389_c0: 7-methyl-3-oxo-octanoyl-ACP:NADP+ oxidoreductase | NADPH + H+ + 7-methyl-3-oxo-octanoyl-ACP <-> NADP + 7-methyl-3-hydroxy-octanoyl-ACP | cytosol | 1.1.1.0 | RPC_RS11480 | -
rxn05390_c0: 7-methyl-3-hydroxy-octanoyl-ACP hydro-lyase | 7-methyl-3-hydroxy-octanoyl-ACP -> H2O + 7-methyl-trans-oct-2-enoyl-ACP | cytosol | 4.2.1.0 | - | -
rxn05440_c0: 7-methyl-trans-oct-2-enoyl-ACP:NAD+ oxidoreductase (A-specific) | NADH + H+ + 7-methyl-trans-oct-2-enoyl-ACP -> NAD + 7-methyl-octanoyl-ACP | cytosol | 1.3.1.0 | RPC_RS15975 and RPC_RS01750 and RPC_RS05730 and RPC_RS10015 | -
rxn05392_c0: 7-methyl-octanoyl-ACP:malonyl-[acyl-carrier-protein] C-acyltransferase (decarboxylating) | Malonyl-acyl-carrierprotein- + 7-methyl-octanoyl-ACP -> CO2 + ACP + 9-methyl-3-oxo-decanoyl-ACP | cytosol | 2.3.1.0 | RPC_RS11490 and RPC_RS13395 and RPC_RS10540 and RPC_RS14035 | -
rxn05393_c0: 9-methyl-3-oxo-decanoyl-ACP:NADP+ oxidoreductase | NADPH + H+ + 9-methyl-3-oxo-decanoyl-ACP <-> NADP + 9-methyl-3-hydroxy-decanoyl-ACP | cytosol | 1.1.1.0 | RPC_RS11480 | -
rxn05394_c0: 9-methyl-3-hydroxy-decanoyl-ACP hydro-lyase | 9-methyl-3-hydroxy-decanoyl-ACP -> H2O + 9-methyl-trans-dec-2-enoyl-ACP | cytosol | 4.2.1.0 | - | -
rxn05441_c0: 9-methyl-trans-dec-2-enoyl-ACP:NAD+ oxidoreductase (A-specific) | NADH + H+ + 9-methyl-trans-dec-2-enoyl-ACP -> NAD + 9-methyl-decanoyl-ACP | cytosol | 1.3.1.0 | RPC_RS15975 and RPC_RS01750 and RPC_RS05730 and RPC_RS10015 | -
rxn05396_c0: 9-methyl-decanoyl-ACP:malonyl-[acyl-carrier-protein] C-acyltransferase (decarboxylating) | Malonyl-acyl-carrierprotein- + 9-methyl-decanoyl-ACP -> CO2 + ACP + 11-methyl-3-oxo-dodecanoyl-ACP | cytosol | 2.3.1.0 | RPC_RS11490 and RPC_RS13395 and RPC_RS10540 and RPC_RS14035 | -
rxn05397_c0: 11-methyl-3-oxo-dodecanoyl-ACP:NADP+ oxidoreductase | NADPH + H+ + 11-methyl-3-oxo-dodecanoyl-ACP <-> NADP + 11-methyl-3-hydroxy-dodecanoyl-ACP | cytosol | 1.1.1.0 | RPC_RS11480 | -
rxn05398_c0: 11-methyl-3-hydroxy-dodecanoyl-ACP hydro-lyase | 11-methyl-3-hydroxy-dodecanoyl-ACP -> H2O + 11-methyl-trans-dodec-2-enoyl-ACP | cytosol | 4.2.1.0 | - | -
rxn05442_c0: 11-methyl-trans-dodec-2-enoyl-ACP:NAD+ oxidoreductase (A-specific) | NADH + H+ + 11-methyl-trans-dodec-2-enoyl-ACP -> NAD + 11-methyl-dodecanoyl-ACP | cytosol | 1.3.1.0 | RPC_RS15975 and RPC_RS01750 and RPC_RS05730 and RPC_RS10015 | -
rxn05400_c0: 11-methyl-dodecanoyl-ACP:malonyl-[acyl-carrier-protein] C-acyltransferase (decarboxylating) | Malonyl-acyl-carrierprotein- + 11-methyl-dodecanoyl-ACP -> CO2 + ACP + 13-methyl-3-oxo-tetra-decanoyl-ACP | cytosol | 2.3.1.0 | RPC_RS11490 and RPC_RS13395 and RPC_RS10540 and RPC_RS14035 | -
rxn05401_c0: 13-methyl-3-oxo-tetra-decanoyl-ACP:NADP+ oxidoreductase | NADPH + H+ + 13-methyl-3-oxo-tetra-decanoyl-ACP <-> NADP + 13-methyl-3-hydroxy-tetra-decanoyl-ACP | cytosol | 1.1.1.0 | RPC_RS11480 | -
rxn05402_c0: 13-methyl-3-hydroxy-tetra-decanoyl-ACP hydro-lyase | 13-methyl-3-hydroxy-tetra-decanoyl-ACP -> H2O + 13-methyl-trans-tetra-dec-2-enoyl-ACP | cytosol | 4.2.1.0 | - | -
rxn05443_c0: 13-methyl-trans-tetra-dec-2-enoyl-ACP:NAD+ oxidoreductase (A-specific) | NADH + H+ + 13-methyl-trans-tetra-dec-2-enoyl-ACP -> NAD + 13-methyl-tetra-decanoyl-ACP | cytosol | 1.3.1.0 | RPC_RS15975 and RPC_RS01750 and RPC_RS05730 and RPC_RS10015 | -
rxn05404_c0: 13-methyl-tetra-decanoyl-ACP:malonyl-[acyl-carrier-protein] C-acyltransferase (decarboxylating) | Malonyl-acyl-carrierprotein- + 13-methyl-tetra-decanoyl-ACP -> CO2 + ACP + 15-methyl-3-oxo-hexa-decanoyl-ACP | cytosol | 2.3.1.0 | RPC_RS14035 and RPC_RS11490 and RPC_RS10540 and RPC_RS13395 | -
rxn05405_c0: 15-methyl-3-oxo-hexa-decanoyl-ACP:NADP+ oxidoreductase | NADPH + H+ + 15-methyl-3-oxo-hexa-decanoyl-ACP <-> NADP + 15-methyl-3-hydroxy-hexa-decanoyl-ACP | cytosol | 1.1.1.0 | RPC_RS11480 | -
rxn05406_c0: 15-methyl-3-hydroxy-hexa-decanoyl-ACP hydro-lyase | 15-methyl-3-hydroxy-hexa-decanoyl-ACP -> H2O + 15-methyl-trans-hexa-dec-2-enoyl-ACP | cytosol | 4.2.1.0 | - | -
rxn05444_c0: 15-methyl-trans-hexa-dec-2-enoyl-ACP:NAD+ oxidoreductase (A-specific) | NADH + H+ + 15-methyl-trans-hexa-dec-2-enoyl-ACP -> NAD + 15-methyl-hexa-decanoyl-ACP | cytosol | 1.3.1.0 | RPC_RS15975 and RPC_RS01750 and RPC_RS05730 and RPC_RS10015 | -
rxn05410_c0: 4-methyl-3-oxo-pentanoyl-ACP:NADP+ oxidoreductase | NADPH + H+ + 4-methyl-3-oxo-pentanoyl-ACP <-> NADP + 4-methyl-3-hydroxy-pentanoyl-ACP | cytosol | 1.1.1.0 | RPC_RS11480 | -
rxn05360_c0: 4-methyl-3-oxo-hexanoyl-ACP:NADP+ oxidoreductase | NADPH + H+ + 4-methyl-3-oxo-hexanoyl-ACP <-> NADP + 4-methyl-3-hydroxy-hexanoyl-ACP | cytosol | 1.1.1.0 | RPC_RS11480 | -
rxn05361_c0: 4-methyl-3-hydroxy-hexanoyl-ACP hydro-lyase | 4-methyl-3-hydroxy-hexanoyl-ACP -> H2O + 4-methyl-trans-hex-2-enoyl-ACP | cytosol | 4.2.1.0 | - | -
rxn05433_c0: 4-methyl-trans-hex-2-enoyl-ACP:NAD+ oxidoreductase (A-specific) | NADH + H+ + 4-methyl-trans-hex-2-enoyl-ACP -> NAD + 4-methyl-hexanoyl-ACP | cytosol | 1.3.1.0 | RPC_RS15975 and RPC_RS01750 and RPC_RS05730 and RPC_RS10015 | -
rxn05363_c0: 4-methyl-hexanoyl-ACP:malonyl-[acyl-carrier-protein] C-acyltransferase (decarboxylating) | Malonyl-acyl-carrierprotein- + 4-methyl-hexanoyl-ACP -> CO2 + ACP + 6-methyl-3-oxo-octanoyl-ACP | cytosol | 2.3.1.0 | RPC_RS14035 and RPC_RS11490 and RPC_RS10540 and RPC_RS13395 | -
rxn05364_c0: 6-methyl-3-oxo-octanoyl-ACP:NADP+ oxidoreductase | NADPH + H+ + 6-methyl-3-oxo-octanoyl-ACP <-> NADP + 6-methyl-3-hydroxy-octanoyl-ACP | cytosol | 1.1.1.0 | RPC_RS11480 | -
rxn05365_c0: 6-methyl-3-hydroxy-octanoyl-ACP hydro-lyase | 6-methyl-3-hydroxy-octanoyl-ACP -> H2O + 6-methyl-trans-oct-2-enoyl-ACP | cytosol | 4.2.1.0 | - | -
rxn05434_c0: 6-methyl-trans-oct-2-enoyl-ACP:NAD+ oxidoreductase (A-specific) | NADH + H+ + 6-methyl-trans-oct-2-enoyl-ACP -> NAD + 6-methyl-octanoyl-ACP | cytosol | 1.3.1.0 | RPC_RS15975 and RPC_RS01750 and RPC_RS05730 and RPC_RS10015 | -
rxn05367_c0: 6-methyl-octanoyl-ACP:malonyl-[acyl-carrier-protein] C-acyltransferase (decarboxylating) | Malonyl-acyl-carrierprotein- + 6-methyl-octanoyl-ACP -> CO2 + ACP + 8-methyl-3-oxo-decanoyl-ACP | cytosol | 2.3.1.0 | RPC_RS11490 and RPC_RS13395 and RPC_RS10540 and RPC_RS14035 | -
rxn05368_c0: 8-methyl-3-oxo-decanoyl-ACP:NADP+ oxidoreductase | NADPH + H+ + 8-methyl-3-oxo-decanoyl-ACP <-> NADP + 8-methyl-3-hydroxy-decanoyl-ACP | cytosol | 1.1.1.0 | RPC_RS11480 | -
rxn05369_c0: 8-methyl-3-hydroxy-decanoyl-ACP hydro-lyase | 8-methyl-3-hydroxy-decanoyl-ACP -> H2O + 8-methyl-trans-dec-2-enoyl-ACP | cytosol | 4.2.1.0 | - | -
rxn05435_c0: 8-methyl-trans-dec-2-enoyl-ACP:NAD+ oxidoreductase (A-specific) | NADH + H+ + 8-methyl-trans-dec-2-enoyl-ACP -> NAD + 8-methyl-decanoyl-ACP | cytosol | 1.3.1.0 | RPC_RS15975 and RPC_RS01750 and RPC_RS05730 and RPC_RS10015 | -